MetaCyc:sucrose degradation II (sucrose synthase) in an organism or community that the file does not name
Subsystem of Model Exported from COBRA Toolbox (emilpaulitz/PCM), a genome-scale metabolic model of an organism or community that the file does not name. It holds 4 reactions and 3 genes.

reaction | equation | compartment | EC | gene rule | PMID
R02740: alpha-D-Glucose 6-phosphate ketol-isomerase | alpha-D-Glucose 6-phosphate <=> D-Fructose 6-phosphate | chloroplast | 5.3.1.9 | ATAre_2_4G31440 | -
PGM_h: Phosphoglucomutase | beta-D-glucose 6-phosphate <=> Glucose 1-phosphate | chloroplast | 5.4.2.2 | ATAre_2_5G50170 | -
R08639: alpha-D-glucose 1,6-phosphomutase | 2 H+, proton + Glucose 1-phosphate <=> D-Glucose 6-phosphate | chloroplast | 5.4.2.2 | ATAre_2_5G50170 | -
UGPase_h: UDPG pyrophosphorylase | Uridine triphosphate + H+, proton + Glucose 1-phosphate <=> Diphosphate, Pyrophosphate + UDP-Glucose | chloroplast | 2.7.7.9 | ATAre_2_3G51170 | -

Genes: ATAre_2_4G31440, ATAre_2_5G50170, ATAre_2_3G51170